One subsystem of AGORA2 Blautia nov ERR2230071, a genome-scale metabolic model of Blautia nov ERR2230071, version 2.01: 21 reactions and 16 genes.

1. 4-amino-4-deoxychorismate synthase, EC 2.6.1.85
   chorismate + L-glutamine → 4-amino-4-deoxychorismate + L-glutamate  (cytosol)
   Genes: ERR2230071.contigs.RAST.CDS.1105 or ERR2230071.contigs.RAST.CDS.462
   MetaNetX MNXR30623

2. dihydrofolate synthase, EC 6.3.2.12
   ATP + Dihydropteroate + L-glutamate → ADP + 7,8-Dihydrofolate + H+ + phosphate  (cytosol)
   Genes: (ERR2230071.contigs.RAST.CDS.1568 or ERR2230071.contigs.RAST.CDS.3270) and (ERR2230071.contigs.RAST.CDS.3270 or ERR2230071.contigs.RAST.CDS.1568)
   MetaNetX MNXR32670

3. dihydrofolate reductase, EC 1.5.1.3
   7,8-Dihydrofolate + NADP+ ⇌ Folate + NADPH  (cytosol)
   Genes: ERR2230071.contigs.RAST.CDS.1018
   MetaNetX MNXR2269

4. Dihydrofolate Reductase, EC 1.5.1.3
   7,8-Dihydrofolate + H+ + NADPH ⇌ NADP+ + 5,6,7,8-Tetrahydrofolate  (cytosol)
   Genes: ERR2230071.contigs.RAST.CDS.1018
   Rhea 15012; KEGG R00939; MetaNetX MNXR97401

5. TetrahydrofolateL-glutamate gamma-ligase (ADP-forming), EC 6.3.2.17
   ATP + L-glutamate + 5,6,7,8-Tetrahydrofolate → ADP + H+ + phosphate + Tetrahydrofolyl-[Glu](2)  (cytosol)
   Genes: (ERR2230071.contigs.RAST.CDS.3270 or ERR2230071.contigs.RAST.CDS.1568) and (ERR2230071.contigs.RAST.CDS.3270 or ERR2230071.contigs.RAST.CDS.1568)
   MetaNetX MNXR82872

6. Formate-Tetrahydrofolate Ligase, EC 6.3.2.17
   ATP + Formate + 5,6,7,8-Tetrahydrofolate → 10-Formyltetrahydrofolate + ADP + phosphate  (cytosol)
   Genes: ERR2230071.contigs.RAST.CDS.2715 or ERR2230071.contigs.RAST.CDS.4284
   MetaNetX MNXR2319

7. Folylpolyglutamate Synthetase (10Fthf), EC 6.3.2.17
   10-Formyltetrahydrofolate + ATP + 4 L-glutamate → 10-formyltetrahydrofolate-[Glu](5) + ADP + 3 H2O + H+ + phosphate  (cytosol)
   Genes: (ERR2230071.contigs.RAST.CDS.1568 or ERR2230071.contigs.RAST.CDS.3270) and (ERR2230071.contigs.RAST.CDS.1568 or ERR2230071.contigs.RAST.CDS.3270)
   MetaNetX MNXR81305

8. Methenyltetrahydrofolate Cyclohydrolase, EC 3.5.4.9
   H2O + 5,10-Methenyltetrahydrofolate ⇌ 10-Formyltetrahydrofolate + H+  (cytosol)
   Genes: (ERR2230071.contigs.RAST.CDS.4284 or ERR2230071.contigs.RAST.CDS.2715) or (ERR2230071.contigs.RAST.CDS.2713 and ERR2230071.contigs.RAST.CDS.2713)
   Rhea 23703; KEGG R01655; MetaNetX MNXR101748

9. alkaline phosphatase (Dihydroneopterin), EC 3.1.3.1
   7,8-dihydroneopterin 3-triphosphate(4-) + 3 H2O → Dihydroneopterin + 2 H+ + 3 phosphate  (cytosol)
   Genes: ERR2230071.contigs.RAST.CDS.3033
   MetaNetX MNXR603

10. Meso-diaminopimelate D-dehydrogenase, EC 1.4.1.16
   meso-2,6-Diaminoheptanedioate + H2O + NADP+ ⇌ H+ + L-2-Amino-6-oxopimelate + NADPH + Ammonium  (cytosol)
   Genes: ERR2230071.contigs.RAST.CDS.2029
   MetaNetX MNXR93769

11. dihydropteroate synthase, EC 2.5.1.15
   2-Amino-4-hydroxy-6-hydroxymethyl-7,8-dihydropteridine + 4-Aminobenzoate → Dihydropteroate + H2O  (cytosol)
   Genes: ERR2230071.contigs.RAST.CDS.3034
   MetaNetX MNXR1587

12. Formiminotetrahydrofolate Cyclodeaminase (Ec 4.3.1.4), EC 3.2.1.18
   5-Formiminotetrahydrofolate + 2 H+ ⇌ 5,10-Methenyltetrahydrofolate + Ammonium  (cytosol)
   Genes: ERR2230071.contigs.RAST.CDS.2714
   MetaNetX MNXR82885

13. Methylenetetrahydrofolate Dehydrogenase (NADP), EC 1.5.1.5
   5,10-Methylenetetrahydrofolate + NADP+ ⇌ 5,10-Methenyltetrahydrofolate + NADPH  (cytosol)
   Genes: ERR2230071.contigs.RAST.CDS.2713 and ERR2230071.contigs.RAST.CDS.2713
   Rhea 22815; KEGG R01220; MetaNetX MNXR101749

14. 5-Formethyltetrahydrofolate Cyclo-Ligase, EC 6.3.3.2
   5-formyltetrahydrofolate(2-) + ATP → ADP + 5,10-Methenyltetrahydrofolate + phosphate  (cytosol)
   Genes: ERR2230071.contigs.RAST.CDS.1469
   Rhea 10491; KEGG R02301; MetaNetX MNXR99668

15. 2-amino-4-hydroxy-6-hydroxymethyldihydropteridine diphosphokinase, EC 2.7.6.3
   2-Amino-4-hydroxy-6-hydroxymethyl-7,8-dihydropteridine + ATP → 2-Amino-4-hydroxy-6-hydroxymethyl-7,8-dihydropteridine diphosphate + AMP + H+  (cytosol)
   Genes: ERR2230071.contigs.RAST.CDS.3035
   MetaNetX MNXR55638

16. dihydropteroate synthase, EC 2.5.1.15
   2-Amino-4-hydroxy-6-hydroxymethyl-7,8-dihydropteridine diphosphate + 4-Aminobenzoate → Dihydropteroate + Diphosphate  (cytosol)
   Genes: ERR2230071.contigs.RAST.CDS.3034
   MetaNetX MNXR69004

17. methylenetetrahydrofolate reductase NADPH2, EC 1.5.1.20
   5-Methyltetrahydrofolate + NADP+ ⇌ 2 H+ + 5,10-Methylenetetrahydrofolate + NADPH  (cytosol)
   Genes: ERR2230071.contigs.RAST.CDS.2728
   MetaNetX MNXR3645

18. GTP 7, 8-8, 9-Dihydrolase, EC 3.5.4.16
   GTP + H2O → Formamidopyrimidine nucleoside triphosphate  (cytosol)
   Genes: ERR2230071.contigs.RAST.CDS.3032
   MetaNetX MNXR2834

19. Formamidopyrimidine Nucleoside Triphosphate 7, 8-8, 9-Dihydrolase, EC 3.5.4.16
   Formamidopyrimidine nucleoside triphosphate + H2O → 2,5-Diaminopyrimidine nucleoside triphosphate + Formate + H+  (cytosol)
   Genes: ERR2230071.contigs.RAST.CDS.3032
   MetaNetX MNXR85297

20. GTP 7, 8-8, 9-Dihydrolase, EC 3.5.4.16
   2,5-Diaminopyrimidine nucleoside triphosphate → 2,5-Diamino-6-(5-triphosphoryl-3,4-trihydroxy-2-oxopentyl)- amino-4-oxopyrimidine  (cytosol)
   Genes: ERR2230071.contigs.RAST.CDS.3032
   MetaNetX MNXR74388

21. 2-Amino-4-Hydroxy-6- (Erythro-1, 2, 3-Trihydroxypropyl) Dihydropteridine Triphosphate 7, 8-8, 9-Dihydrolase, EC 3.5.4.16
   7,8-dihydroneopterin 3-triphosphate(4-) + H2O → 2,5-Diamino-6-(5-triphosphoryl-3,4-trihydroxy-2-oxopentyl)- amino-4-oxopyrimidine  (cytosol)
   Genes: ERR2230071.contigs.RAST.CDS.3032
   MetaNetX MNXR74304

Genes: ERR2230071.contigs.RAST.CDS.1105, ERR2230071.contigs.RAST.CDS.462, ERR2230071.contigs.RAST.CDS.3033, ERR2230071.contigs.RAST.CDS.2029, ERR2230071.contigs.RAST.CDS.1018, ERR2230071.contigs.RAST.CDS.1568, ERR2230071.contigs.RAST.CDS.3270, ERR2230071.contigs.RAST.CDS.3034, ERR2230071.contigs.RAST.CDS.2714, ERR2230071.contigs.RAST.CDS.1469, ERR2230071.contigs.RAST.CDS.2715, ERR2230071.contigs.RAST.CDS.4284, ERR2230071.contigs.RAST.CDS.3035, ERR2230071.contigs.RAST.CDS.2728, ERR2230071.contigs.RAST.CDS.2713, ERR2230071.contigs.RAST.CDS.3032

Subsystem: Folate metabolism